Metabolic pathways - Rubrobacter tropicus (part 7 of 7)
KEGG pathway rub01100
Organism: Rubrobacter tropicus (Prokaryotes > Bacteria > Actinomycetota > Rubrobacter)
Derived from the reference map by orthology, which does not show that the pathway is active here.

[Further reactions]
sn-Glycerol 3-phosphate <=> Glycerone phosphate. sn-Glycerol 3-phosphate + FAD <=> Glycerone phosphate + FADH2 (R00848, EC 1.1.5.3). Catalysed by glycerol-3-phosphate dehydrogenase: GBA63_08055, GBA63_08825.
1,2-Diacyl-sn-glycerol <=> Phosphatidate. ATP + 1,2-Diacyl-sn-glycerol <=> ADP + Phosphatidate (R02240, EC 2.7.1.107). Catalysed by diacylglycerol kinase (ATP): GBA63_10875; diacylglycerol kinase (ATP): GBA63_03295, GBA63_11865.
N-Acetyl-D-glucosamine 6-phosphate <=> D-Glucosamine 6-phosphate. N-Acetyl-D-glucosamine 6-phosphate + H2O <=> D-Glucosamine 6-phosphate + Acetate (R02059, EC 3.5.1.25). Catalysed by N-acetylglucosamine-6-phosphate deacetylase: nagA (GBA63_15310).
cis-4-Hydroxy-D-proline <=> 1-Pyrroline-4-hydroxy-2-carboxylate. cis-4-Hydroxy-D-proline + Oxygen <=> 1-Pyrroline-4-hydroxy-2-carboxylate + Hydrogen peroxide (R04221, EC 1.4.3.3). Catalysed by D-amino-acid oxidase: GBA63_07555.
1-Aminocyclopropane-1-carboxylate <=> 2-Oxobutanoate. 1-Aminocyclopropane-1-carboxylate + H2O <=> 2-Oxobutanoate + Ammonia (R00997, EC 3.5.99.7). Catalysed by 1-aminocyclopropane-1-carboxylate deaminase: GBA63_05705.
Lactosylceramide <=> Globotriaosylceramide. H2O + Globotriaosylceramide <=> D-Galactose + Lactosylceramide (R05961, EC 3.2.1.22). Catalysed by alpha-galactosidase: melA.
CDP-diacylglycerol <=> Phosphatidylglycerophosphate. CDP-diacylglycerol + sn-Glycerol 3-phosphate <=> CMP + Phosphatidylglycerophosphate (R01801, EC 2.7.8.5). Catalysed by CDP-diacylglycerol---glycerol-3-phosphate 3-phosphatidyltransferase: pgsA (GBA63_08890).
Cardiolipin <=> Phosphatidylglycerol. 2 Phosphatidylglycerol <=> Cardiolipin + Glycerol (R07390, EC 2.7.8.-). Catalysed by cardiolipin synthase A/B: GBA63_06725.
D-Glucose 6-phosphate <=> D-Glucose. ATP + D-Glucose <=> ADP + D-Glucose 6-phosphate (R00299, EC 2.7.1.2). Catalysed by glucokinase: GBA63_05725, GBA63_06735.
D-Glucose 6-phosphate <=> D-Fructose 6-phosphate (R00771, EC 5.3.1.9). Catalysed by glucose-6-phosphate isomerase: GBA63_03115.
D-Ornithine <=> 5-Amino-2-oxopentanoic acid. D-Ornithine + H2O + Oxygen <=> 5-Amino-2-oxopentanoic acid + Ammonia + Hydrogen peroxide (R02457, EC 1.4.3.3). Catalysed by D-amino-acid oxidase: GBA63_07555.
Glutathione <=> Cys-Gly. Glutathione + H2O <=> Cys-Gly + L-Glutamate (R00494, EC 3.4.19.13). Catalysed by gamma-glutamyltranspeptidase / glutathione hydrolase: ggt (GBA63_00975), GBA63_09425, GBA63_15930.
Cys-Gly <=> Glycine + L-Cysteine. Cys-Gly + H2O <=> L-Cysteine + Glycine (R00899, EC 3.4.11.1). Catalysed by leucyl aminopeptidase: GBA63_08500.
Glutathione <=> (5-L-Glutamyl)-L-amino acid. Glutathione + L-Amino acid <=> Cys-Gly + (5-L-Glutamyl)-L-amino acid (R01262, EC 2.3.2.2). Catalysed by gamma-glutamyltranspeptidase / glutathione hydrolase: ggt, GBA63_09425, GBA63_15930.
Glutathione <=> R-S-Glutathione. RX + Glutathione <=> Halide + R-S-Glutathione (R03522, EC 2.5.1.18). Catalysed by glutathione S-transferase: GBA63_08355, GBA63_12150, GBA63_20760.
R-S-Glutathione <=> R-S-Cysteinylglycine. R-S-Glutathione + H2O <=> R-S-Cysteinylglycine + L-Glutamate (R03916, EC 2.3.2.2). Catalysed by gamma-glutamyltranspeptidase / glutathione hydrolase: ggt, GBA63_09425, GBA63_15930.
R-S-Cysteinylglycine <=> S-Substituted L-cysteine. R-S-Cysteinylglycine + H2O <=> S-Substituted L-cysteine + Glycine (R04951, EC 3.4.11.1). Catalysed by leucyl aminopeptidase: GBA63_08500.
L-Fucose <=> L-Fuculose (R03163, EC 5.3.1.25, 5.3.1.3). Catalysed by L-fucose/D-arabinose isomerase: GBA63_16975.
L-Fuculose 1-phosphate <=> Glycerone phosphate. L-Fuculose 1-phosphate <=> Glycerone phosphate + (S)-Lactaldehyde (R02262, EC 4.1.2.17). Catalysed by L-fuculose-phosphate aldolase: GBA63_01840.
L-Fucose <=> L-Fucono-1,5-lactone. L-Fucose + NAD+ <=> L-Fucono-1,5-lactone + NADH + H+ (R08926, EC 1.1.1.122). Catalysed by D-threo-aldose 1-dehydrogenase: GBA63_17050.
Nitroalkane <=> Nitrite. Ethylnitronate + Oxygen + Reduced FMN <=> Acetaldehyde + Nitrite + FMN + H2O (R00025, EC 1.13.12.16). Catalysed by nitronate monooxygenase: GBA63_03335.
(R)-Malate <=> Pyruvate. (R)-Malate + NAD+ <=> Pyruvate + CO2 + NADH + H+ (R00215, EC 1.1.1.83). Catalysed by tartrate dehydrogenase/decarboxylase / D-malate dehydrogenase: GBA63_08775.
4-Carboxy-4-hydroxy-2-oxoadipate <=> Oxaloacetate. 4-Carboxy-4-hydroxy-2-oxoadipate <=> Oxaloacetate + Pyruvate (R00350, EC 4.1.3.17). Catalysed by 4-hydroxy-4-methyl-2-oxoglutarate aldolase: GBA63_02200.
4-Hydroxy-2-oxoglutarate <=> Glyoxylate. 4-Hydroxy-2-oxoglutarate <=> Pyruvate + Glyoxylate (R00470, EC 4.1.3.42). Catalysed by 2-dehydro-3-deoxyphosphogluconate aldolase / (4S)-4-hydroxy-2-oxoglutarate aldolase: eda.
L-Asparagine <=> L-Aspartate. L-Asparagine + H2O <=> L-Aspartate + Ammonia (R00485, EC 3.5.1.1). Catalysed by L-asparaginase: GBA63_03915.
Formamide <=> Ammonia. Formamide + H2O <=> Formate + Ammonia (R00524, EC 3.5.1.49). Catalysed by formamidase: GBA63_04025.
ITP <=> IMP. ITP + H2O <=> IMP + Diphosphate (R00720, EC 3.6.1.66). Catalysed by XTP/dITP diphosphohydrolase: GBA63_05135.
ITP <=> IDP. ATP + IDP <=> ADP + ITP (R00722, EC 2.7.4.6). Catalysed by nucleoside-diphosphate kinase: GBA63_11025.
Ethanol <=> Acetaldehyde. Ethanol + NAD+ <=> Acetaldehyde + NADH + H+ (R00754, EC 1.1.1.1). Catalysed by S-(hydroxymethyl)glutathione dehydrogenase / alcohol dehydrogenase: GBA63_01595, GBA63_16460; alcohol dehydrogenase, propanol-preferring: GBA63_20340.
Sucrose 6'-phosphate <=> UDP-glucose. UDP-glucose + D-Fructose 6-phosphate <=> UDP + Sucrose 6'-phosphate (R00766, EC 2.4.1.14). Catalysed by sucrose-phosphate synthase: GBA63_05610.
D-Sorbitol <=> D-Fructose. D-Sorbitol + NAD+ <=> D-Fructose + NADH + H+ (R00875, EC 1.1.1.14). Catalysed by L-iditol 2-dehydrogenase: GBA63_07975.
Dolichyl phosphate D-mannose <=> GDP-mannose + Dolichyl phosphate. GDP-mannose + Dolichyl phosphate <=> GDP + Dolichyl phosphate D-mannose (R01009, EC 2.4.1.83). Catalysed by dolichol-phosphate mannosyltransferase: GBA63_06170.
D-Ribose <=> D-Ribose 5-phosphate. ATP + D-Ribose <=> ADP + D-Ribose 5-phosphate (R01051, EC 2.7.1.15). Catalysed by ribokinase: GBA63_07000.
ADP-ribose <=> D-Ribose 5-phosphate. ADP-ribose + H2O <=> AMP + D-Ribose 5-phosphate (R01054, EC 3.6.1.13, 3.6.1.-). Catalysed by ADP-ribose diphosphatase: GBA63_02380, GBA63_02535.
5-Methylcytosine <=> Thymine. 5-Methylcytosine + H2O <=> Thymine + Ammonia (R01411, EC 3.5.4.1). Catalysed by cytosine/creatinine deaminase: codA.
D-Xylonate <=> 2-Dehydro-3-deoxy-D-xylonate. D-Xylonate <=> 2-Dehydro-3-deoxy-D-xylonate + H2O (R02429, EC 4.2.1.82). Catalysed by xylonate dehydratase: GBA63_17085.
2-Dehydro-3-deoxy-D-xylonate <=> 2,5-Dioxopentanoate. 2-Dehydro-3-deoxy-D-xylonate <=> 2,5-Dioxopentanoate + H2O (R09186, EC 4.2.1.141). Catalysed by 2-dehydro-3-deoxy-D-arabinonate dehydratase: GBA63_01670.
D-Xylose <=> D-Xylulose (R01432, EC 5.3.1.5). Catalysed by xylose isomerase: GBA63_04340.
Cob(I)alamin <=> Cobamide coenzyme. ATP + Cob(I)alamin <=> Triphosphate + Cobamide coenzyme (R01492, EC 2.5.1.17). Catalysed by cob(I)alamin adenosyltransferase: GBA63_21215; cob(I)alamin adenosyltransferase: cobO.
Deoxycytidine <=> dCMP. dCMP + H2O <=> Deoxycytidine + Orthophosphate (R01664, EC 3.1.3.5). Catalysed by 5'-nucleotidase: GBA63_17815, GBA63_17855; 5'/3'-nucleotidase: surE.
Pyridoxal <=> Pyridoxine. Pyridoxine + NADP+ <=> Pyridoxal + NADPH + H+ (R01708, EC 1.1.1.65). Catalysed by pyridoxine 4-dehydrogenase: GBA63_13475, GBA63_15735.
Pyridoxal <=> Pyridoxamine. Pyridoxamine + H2O + Oxygen <=> Pyridoxal + Ammonia + Hydrogen peroxide (R01710, EC 1.4.3.5). Catalysed by pyridoxamine 5'-phosphate oxidase: pdxH.
Pyridoxal <=> Pyridoxine. Pyridoxine + Oxygen <=> Pyridoxal + Hydrogen peroxide (R01711, EC 1.4.3.5). Catalysed by pyridoxamine 5'-phosphate oxidase: pdxH.
(R)-S-Lactoylglutathione <=> (R)-Lactate. (R)-S-Lactoylglutathione + H2O <=> Glutathione + (R)-Lactate (R01736, EC 3.1.2.6). Catalysed by hydroxyacylglutathione hydrolase: GBA63_08495, GBA63_09795.
2-Keto-D-gluconic acid <=> D-Gluconic acid. D-Gluconic acid + FAD <=> 2-Keto-D-gluconic acid + FADH2 (R01741, EC 1.1.99.3). Catalysed by gluconate 2-dehydrogenase alpha chain: GBA63_13035; gluconate 2-dehydrogenase gamma chain: GBA63_18445.
O-Acetyl-L-homoserine <=> L-Homoserine. Acetyl-CoA + L-Homoserine <=> CoA + O-Acetyl-L-homoserine (R01776, EC 2.3.1.31). Catalysed by homoserine O-acetyltransferase/O-succinyltransferase: GBA63_01620, GBA63_04005, GBA63_08210.
O-Acetyl-L-homoserine <=> L-Homocysteine. O-Acetyl-L-homoserine + Thiosulfate + Thioredoxin + H+ <=> L-Homocysteine + Sulfite + Thioredoxin disulfide + Acetate (R02026). Catalysed by cystathionine gamma-synthase: GBA63_03455.
N-Methylhistamine <=> Methylimidazole acetaldehyde. N-Methylhistamine + H2O + Oxygen <=> Methylimidazole acetaldehyde + Ammonia + Hydrogen peroxide (R04674, EC 1.4.3.4). Catalysed by monoamine oxidase: GBA63_16375.
(S)-Lactaldehyde <=> Methylglyoxal. (S)-Lactaldehyde + NAD+ <=> Methylglyoxal + NADH + H+ (R10715, EC 1.1.1.6). Catalysed by glycerol dehydrogenase: GBA63_12395.
Nicotinamide-beta-riboside <=> Nicotinamide. Nicotinamide-beta-riboside + Orthophosphate <=> Nicotinamide + alpha-D-Ribose 1-phosphate (R02294, EC 2.4.2.1). Catalysed by purine-nucleoside phosphorylase: GBA63_15420.
Nicotinamide-beta-riboside <=> Nicotinamide D-ribonucleotide. Nicotinamide D-ribonucleotide + H2O <=> Nicotinamide-beta-riboside + Orthophosphate (R02323, EC 3.1.3.5). Catalysed by 5'-nucleotidase: GBA63_17815, GBA63_17855; 5'/3'-nucleotidase: surE.
Nicotinamide D-ribonucleotide <=> NAD+. NAD+ + H2O <=> AMP + Nicotinamide D-ribonucleotide (R00103, EC 3.6.1.22). Catalysed by NAD+ diphosphatase: nudC.
Nicotinamide D-ribonucleotide <=> NAD+. ATP + Nicotinamide D-ribonucleotide <=> Diphosphate + NAD+ (R00137, EC 2.7.7.18). Catalysed by nicotinate-nucleotide adenylyltransferase: GBA63_10970.
L-Rhamnose <=> L-Rhamnulose (R02437, EC 5.3.1.14). Catalysed by L-rhamnose isomerase / sugar isomerase: rhaI (GBA63_01905).
L-Rhamnulose <=> L-Rhamnulose 1-phosphate. ATP + L-Rhamnulose <=> ADP + L-Rhamnulose 1-phosphate (R03014, EC 2.7.1.5). Catalysed by rhamnulokinase: GBA63_01880.
Deoxycytidine <=> Deoxyuridine. Deoxycytidine + H2O <=> Deoxyuridine + Ammonia (R02485, EC 3.5.4.5). Catalysed by cytidine deaminase: GBA63_10870.
Deoxyuridine <=> dUMP. ATP + Deoxyuridine <=> ADP + dUMP (R02099, EC 2.7.1.21). Catalysed by thymidine kinase: GBA63_15580.
Deoxyuridine <=> dUMP. dUMP + H2O <=> Deoxyuridine + Orthophosphate (R02102, EC 3.1.3.5). Catalysed by 5'-nucleotidase: GBA63_17815, GBA63_17855; 5'/3'-nucleotidase: surE.
Deoxyuridine <=> Uracil. Deoxyuridine + Orthophosphate <=> Uracil + 2-Deoxy-D-ribose 1-phosphate (R02484, EC 2.4.2.4, 2.4.2.1). Catalysed by thymidine phosphorylase: GBA63_15415; purine-nucleoside phosphorylase: GBA63_15420.
(R)-S-Lactoylglutathione <=> Methylglyoxal. (R)-S-Lactoylglutathione <=> Glutathione + Methylglyoxal (R02530, EC 4.4.1.5). Catalysed by lactoylglutathione lyase: GBA63_12225, GBA63_14565, GBA63_21570.
beta-D-Fructose 6-phosphate <=> alpha-D-Glucose 6-phosphate. alpha-D-Glucose 6-phosphate <=> beta-D-Fructose 6-phosphate (R02740, EC 5.3.1.9). Catalysed by glucose-6-phosphate isomerase: GBA63_03115.
2-Deoxy-D-ribose 1-phosphate <=> 2-Deoxy-D-ribose 5-phosphate (R02749, EC 5.4.2.7). Catalysed by phosphopentomutase: GBA63_15390.
2-Deoxy-D-ribose 5-phosphate <=> D-Glyceraldehyde 3-phosphate. 2-Deoxy-D-ribose 5-phosphate <=> D-Glyceraldehyde 3-phosphate + Acetaldehyde (R01066, EC 4.1.2.4). Catalysed by deoxyribose-phosphate aldolase: deoC (GBA63_10860).
2-Deoxy-D-ribose 5-phosphate <=> Deoxyribose. 2-Deoxy-D-ribose 5-phosphate + ADP <=> Deoxyribose + ATP (R02750, EC 2.7.1.15). Catalysed by ribokinase: GBA63_07000.
3-Oxoacyl-[acyl-carrier protein] <=> (3R)-3-Hydroxyacyl-[acyl-carrier protein]. (3R)-3-Hydroxyacyl-[acyl-carrier protein] + NADP+ <=> 3-Oxoacyl-[acyl-carrier protein] + NADPH + H+ (R02767, EC 1.1.1.100). Catalysed by 3-oxoacyl-[acyl-carrier protein] reductase: GBA63_02395, GBA63_03885, GBA63_03890, GBA63_04210, GBA63_04495, GBA63_05020, GBA63_06210, GBA63_08650, fabG, GBA63_17065, GBA63_17425, GBA63_21405.
(3R)-3-Hydroxyacyl-[acyl-carrier protein] <=> trans-2,3-Dehydroacyl-[acyl-carrier protein]. (3R)-3-Hydroxyacyl-[acyl-carrier protein] <=> trans-2,3-Dehydroacyl-[acyl-carrier protein] + H2O (R10208, EC 4.2.1.59). Catalysed by 3-hydroxyacyl-[acyl-carrier-protein] dehydratase: fabZ.
UDP-N-acetylmuramoyl-L-alanine <=> UDP-N-acetylmuramoyl-L-alanyl-D-glutamate. ATP + UDP-N-acetylmuramoyl-L-alanine + D-Glutamate <=> ADP + Orthophosphate + UDP-N-acetylmuramoyl-L-alanyl-D-glutamate (R02783, EC 6.3.2.9). Catalysed by UDP-N-acetylmuramoylalanine--D-glutamate ligase: murD (GBA63_10765).
MurAc(oyl-L-Ala-D-gamma-Glu-L-Lys-D-Ala-D-Ala)-diphospho-undecaprenol <=> Undecaprenyl-diphospho-N-acetylmuramoyl-(N-acetylglucosamine)-L-alanyl-gamma-D-glutamyl-L-lysyl-D-alanyl-D-alanine. MurAc(oyl-L-Ala-D-gamma-Glu-L-Lys-D-Ala-D-Ala)-diphospho-undecaprenol + UDP-N-acetyl-alpha-D-glucosamine <=> Undecaprenyl-diphospho-N-acetylmuramoyl-(N-acetylglucosamine)-L-alanyl-gamma-D-glutamyl-L-lysyl-D-alanyl-D-alanine + UDP (R05662, EC 2.4.1.227). Catalysed by UDP-N-acetylglucosamine--N-acetylmuramyl-(pentapeptide) pyrophosphoryl-undecaprenol N-acetylglucosamine transferase: GBA63_10755.
Undecaprenyl-diphospho-N-acetylmuramoyl-(N-acetylglucosamine)-L-alanyl-gamma-D-glutamyl-L-lysyl-D-alanyl-D-alanine <=> Undecaprenyl-diphospho-N-acetylmuramoyl-(N-acetylglucosamine)-L-alanyl-D-isoglutaminyl-L-lysyl-D-alanyl-D-alanine. ATP + Undecaprenyl-diphospho-N-acetylmuramoyl-(N-acetylglucosamine)-L-alanyl-gamma-D-glutamyl-L-lysyl-D-alanyl-D-alanine + Ammonia <=> ADP + Orthophosphate + Undecaprenyl-diphospho-N-acetylmuramoyl-(N-acetylglucosamine)-L-alanyl-D-isoglutaminyl-L-lysyl-D-alanyl-D-alanine (R05030, EC 6.3.5.13). Catalysed by lipid II isoglutaminyl synthase (glutamine-hydrolysing): GBA63_17130; lipid II isoglutaminyl synthase (glutamine-hydrolysing): GBA63_17135.
XTP <=> Xanthosine 5'-phosphate. XTP + H2O <=> Xanthosine 5'-phosphate + Diphosphate (R02720, EC 3.6.1.66). Catalysed by XTP/dITP diphosphohydrolase: GBA63_05135.
5-Hydroxyindoleacetaldehyde <=> Serotonin. Serotonin + H2O + Oxygen <=> 5-Hydroxyindoleacetaldehyde + Ammonia + Hydrogen peroxide (R02908, EC 1.4.3.4). Catalysed by monoamine oxidase: GBA63_16375.
Pantetheine <=> Pantetheine 4'-phosphate. ATP + Pantetheine <=> ADP + Pantetheine 4'-phosphate (R02971, EC 2.7.1.33). Catalysed by type I pantothenate kinase: GBA63_00115; type III pantothenate kinase: GBA63_14360.
Reduced coenzyme F420 <=> Coenzyme F420. Coenzyme F420 + Hydrogen <=> Reduced coenzyme F420 (R03025, EC 1.12.98.1). Catalysed by coenzyme F420 hydrogenase subunit beta: GBA63_07080.
3-Mercaptolactate <=> Mercaptopyruvate. 3-Mercaptolactate + NAD+ <=> Mercaptopyruvate + NADH + H+ (R03104, EC 1.1.1.27). Catalysed by L-lactate dehydrogenase: GBA63_18815.
UDP-N-acetylmuramoyl-L-alanine <=> UDP-N-acetylmuramate. ATP + UDP-N-acetylmuramate + L-Alanine <=> ADP + Orthophosphate + UDP-N-acetylmuramoyl-L-alanine (R03193, EC 6.3.2.8). Catalysed by UDP-N-acetylmuramate--alanine ligase: GBA63_10750.
O-Acetyl-L-homoserine <=> L-Cystathionine. O-Acetyl-L-homoserine + L-Cysteine <=> L-Cystathionine + Acetate (R03217, EC 2.5.1.48). Catalysed by cystathionine gamma-synthase: GBA63_03455.
2-Carboxy-2,5-dihydro-5-oxofuran-2-acetate <=> 3-Carboxy-cis,cis-muconate (R03307, EC 5.5.1.2). Catalysed by 3-carboxy-cis,cis-muconate cycloisomerase: pcaB (GBA63_17935).
3-Carboxy-cis,cis-muconate <=> 3,4-Dihydroxybenzoate. 3,4-Dihydroxybenzoate + Oxygen <=> 3-Carboxy-cis,cis-muconate (R01631, EC 1.13.11.3). Catalysed by protocatechuate 3,4-dioxygenase, alpha subunit: pcaG (GBA63_17940); protocatechuate 3,4-dioxygenase, beta subunit: pcaH (GBA63_17945).
2-Carboxy-2,5-dihydro-5-oxofuran-2-acetate <=> 2-Oxo-2,3-dihydrofuran-5-acetate. 2-Carboxy-2,5-dihydro-5-oxofuran-2-acetate <=> 2-Oxo-2,3-dihydrofuran-5-acetate + CO2 (R03470, EC 4.1.1.44). Catalysed by 4-carboxymuconolactone decarboxylase: pcaC (GBA63_17925).
2',3'-Cyclic AMP <=> 3'-AMP. 2',3'-Cyclic AMP + H2O <=> 3'-AMP (R03537, EC 3.1.4.16). Catalysed by 2',3'-cyclic-nucleotide 2'-phosphodiesterase: GBA63_06230.
3'-AMP <=> Adenosine. 3'-AMP + H2O <=> Adenosine + Orthophosphate (R01562, EC 3.1.3.6). Catalysed by 5'/3'-nucleotidase: surE.
2',3'-Cyclic UMP <=> 3'-UMP. 2',3'-Cyclic UMP + H2O <=> 3'-UMP (R03538, EC 3.1.4.16). Catalysed by 2',3'-cyclic-nucleotide 2'-phosphodiesterase: GBA63_06230.
3'-UMP <=> Uridine. 3'-UMP + H2O <=> Uridine + Orthophosphate (R01877, EC 3.1.3.6). Catalysed by 5'/3'-nucleotidase: surE.
Carbamate <=> Carbamoyl phosphate. ATP + Carbamate <=> ADP + Carbamoyl phosphate (R01395, EC 6.3.5.5). Catalysed by carbamoyl-phosphate synthase large subunit: carB; carbamoyl-phosphate synthase small subunit: carA.
Hydrogen selenide <=> Selenophosphoric acid. ATP + Hydrogen selenide + H2O <=> AMP + Selenophosphoric acid + Orthophosphate (R03595, EC 2.7.9.3). Catalysed by selenide, water dikinase: selD (GBA63_13770).
Selenophosphoric acid <=> L-Selenocysteinyl-tRNA(Sec). L-Seryl-tRNA(Sec) + Selenophosphoric acid <=> L-Selenocysteinyl-tRNA(Sec) + Orthophosphate (R08219, EC 2.9.1.1). Catalysed by L-seryl-tRNA(Ser) seleniumtransferase: GBA63_12705.
2-Dehydro-3-deoxy-L-fuconate <=> L-Fuconate. L-Fuconate <=> 2-Dehydro-3-deoxy-L-fuconate + H2O (R03688, EC 4.2.1.68). Catalysed by L-fuconate dehydratase: GBA63_17045.
Aminoacetone <=> Methylglyoxal. Aminoacetone + H2O + Oxygen <=> Methylglyoxal + Ammonia + Hydrogen peroxide (R02529, EC 1.4.3.4). Catalysed by monoamine oxidase: GBA63_16375.
Phylloquinone <=> Phylloquinol. Phylloquinone + NADH + H+ <=> Phylloquinol + NAD+ (R03816, EC 1.6.5.2). Catalysed by NAD(P)H dehydrogenase (quinone): wrbA.
Glutaminyl-tRNA <=> L-Glutamyl-tRNA(Gln). Glutaminyl-tRNA + L-Glutamate + Orthophosphate + ADP <=> L-Glutamyl-tRNA(Gln) + L-Glutamine + ATP + H2O (R03905, EC 6.3.5.7). Catalysed by aspartyl-tRNA(Asn)/glutamyl-tRNA(Gln) amidotransferase subunit A: gatA (GBA63_06375), GBA63_16470; aspartyl-tRNA(Asn)/glutamyl-tRNA(Gln) amidotransferase subunit B: gatB (GBA63_06380); aspartyl-tRNA(Asn)/glutamyl-tRNA(Gln) amidotransferase subunit C: gatC (GBA63_06370).
2',3'-Cyclic CMP <=> 3'-CMP. 2',3'-Cyclic CMP + H2O <=> 3'-CMP (R03929, EC 3.1.4.16). Catalysed by 2',3'-cyclic-nucleotide 2'-phosphodiesterase: GBA63_06230.
3'-CMP <=> Cytidine. 3'-CMP + H2O <=> Cytidine + Orthophosphate (R02370, EC 3.1.3.6). Catalysed by 5'/3'-nucleotidase: surE.
2-Hydroxyglutarate <=> 2-Hydroxyglutaryl-CoA. Acetyl-CoA + 2-Hydroxyglutarate <=> Acetate + 2-Hydroxyglutaryl-CoA (R04000, EC 2.8.3.12). Catalysed by glutaconate CoA-transferase, subunit B: GBA63_17960.
alpha-D-Galactosyl-(1->4)-beta-D-galactosyl-(1->4)-beta-D-glucosyl-(1<->1)-ceramide <=> Lactosylceramide. alpha-D-Galactosyl-(1->4)-beta-D-galactosyl-(1->4)-beta-D-glucosyl-(1<->1)-ceramide + H2O <=> D-Galactose + Lactosylceramide (R03618, EC 3.2.1.22). Catalysed by alpha-galactosidase: melA.
2-Methylbut-2-enoyl-CoA <=> (S)-2-Methylbutanoyl-CoA. (S)-2-Methylbutanoyl-CoA + Acceptor <=> 2-Methylbut-2-enoyl-CoA + Reduced acceptor (R03172, EC 1.3.8.5, 1.3.8.7). Catalysed by acyl-CoA dehydrogenase: GBA63_03965, GBA63_04185; short-chain 2-methylacyl-CoA dehydrogenase: GBA63_11850.
4-Hydroxyphenylethanol <=> 4-Hydroxyphenylacetaldehyde. 4-Hydroxyphenylethanol + NAD+ <=> 4-Hydroxyphenylacetaldehyde + NADH + H+ (R04304, EC 1.1.1.90). Catalysed by aryl-alcohol dehydrogenase: GBA63_17970.
5-Hydroxykynurenamine <=> 4,6-Dihydroxyquinoline. 5-Hydroxykynurenamine + H2O + Oxygen <=> 4,6-Dihydroxyquinoline + Ammonia + Hydrogen peroxide + H2O (R04908, EC 1.4.3.4). Catalysed by monoamine oxidase: GBA63_16375.
Se-Methyl-L-selenocysteine <=> Methaneselenol. Se-Methyl-L-selenocysteine + H2O <=> Pyruvate + Ammonia + Methaneselenol (R09366, EC 4.4.1.1). Catalysed by cystathionine gamma-lyase: GBA63_01475.
L-Selenocysteine <=> L-Selenocystathionine. O-Phosphorylhomoserine + L-Selenocysteine <=> L-Selenocystathionine + Orthophosphate (R04944, EC 2.5.1.48). Catalysed by cystathionine gamma-synthase: GBA63_03455.
Selenohomocysteine <=> L-Selenomethionine. Selenohomocysteine + 5-Methyltetrahydropteroyltri-L-glutamate <=> L-Selenomethionine + Tetrahydropteroyltri-L-glutamate (R09365, EC 2.1.1.13). Catalysed by 5-methyltetrahydrofolate--homocysteine methyltransferase: metH; methionine synthase / methylenetetrahydrofolate reductase (NADH): GBA63_06515.
L-Selenomethionine <=> Methaneselenol. L-Selenomethionine + H2O <=> Methaneselenol + Ammonia + 2-Oxobutanoate (R04770, EC 4.4.1.1). Catalysed by cystathionine gamma-lyase: GBA63_01475.
L-Selenomethionine <=> Selenomethionyl-tRNA(Met). ATP + L-Selenomethionine + tRNA(Met) <=> AMP + Diphosphate + Selenomethionyl-tRNA(Met) (R04773, EC 6.1.1.10). Catalysed by methionyl-tRNA synthetase: metG (GBA63_03215).
L-Selenocysteine <=> L-Selenocystathionine. O-Succinyl-L-homoserine + L-Selenocysteine <=> L-Selenocystathionine + Succinate (R04946, EC 2.5.1.48). Catalysed by cystathionine gamma-synthase: GBA63_03455.
2',3'-Cyclic GMP <=> Guanosine 3'-phosphate. 2',3'-Cyclic GMP + H2O <=> Guanosine 3'-phosphate (R05135, EC 3.1.4.16). Catalysed by 2',3'-cyclic-nucleotide 2'-phosphodiesterase: GBA63_06230.
Guanosine 3'-phosphate <=> Guanosine. Guanosine 3'-phosphate + H2O <=> Guanosine + Orthophosphate (R02148, EC 3.1.3.6). Catalysed by 5'/3'-nucleotidase: surE.
trans-3-Chloroallyl aldehyde <=> trans-3-Chloro-2-propene-1-ol. trans-3-Chloro-2-propene-1-ol + NAD+ <=> trans-3-Chloroallyl aldehyde + NADH + H+ (R05233, EC 1.1.1.1). Catalysed by S-(hydroxymethyl)glutathione dehydrogenase / alcohol dehydrogenase: GBA63_01595, GBA63_16460; alcohol dehydrogenase, propanol-preferring: GBA63_20340.
cis-3-Chloroallyl aldehyde <=> cis-3-Chloro-2-propene-1-ol. cis-3-Chloro-2-propene-1-ol + NAD+ <=> cis-3-Chloroallyl aldehyde + NADH + H+ (R05234, EC 1.1.1.1). Catalysed by S-(hydroxymethyl)glutathione dehydrogenase / alcohol dehydrogenase: GBA63_01595, GBA63_16460; alcohol dehydrogenase, propanol-preferring: GBA63_20340.
Chloroacetic acid <=> Glycolate. Chloroacetic acid + H2O <=> Glycolate + Hydrochloric acid (R05287, EC 3.8.1.2, 3.8.1.3). Catalysed by 2-haloacid dehalogenase: GBA63_03975, GBA63_11765; haloacetate dehalogenase: GBA63_12215, GBA63_17385.
2-Chloromaleylacetate <=> 2-Maleylacetate. 2-Chloromaleylacetate + NADH <=> 2-Maleylacetate + NAD+ + Cl- (R05355, EC 1.3.1.32). Catalysed by maleylacetate reductase: GBA63_07775.
4-Chlorocatechol <=> 5-Chloro-2-hydroxymuconic semialdehyde. 4-Chlorocatechol + Oxygen <=> 5-Chloro-2-hydroxymuconic semialdehyde (R05406, EC 1.13.11.2). Catalysed by catechol 2,3-dioxygenase: GBA63_02150.
Cobalt-precorrin 3 <=> Cobalt-precorrin 4. Cobalt-precorrin 3 + S-Adenosyl-L-methionine <=> Cobalt-precorrin 4 + S-Adenosyl-L-homocysteine (R05809, EC 2.1.1.131). Catalysed by cobalt-precorrin 5A hydrolase / cobalt-factor III methyltransferase / precorrin-3B C17-methyltransferase: cobJ.
L-Allothreonine <=> Glycine. L-Allothreonine <=> Glycine + Acetaldehyde (R06171, EC 4.1.2.48). Catalysed by threonine aldolase: ltaE.
(R,R)-Tartaric acid <=> 2-Hydroxy-3-oxosuccinate. (R,R)-Tartaric acid + NAD+ <=> 2-Hydroxy-3-oxosuccinate + NADH + H+ (R06180, EC 1.1.1.93). Catalysed by tartrate dehydrogenase/decarboxylase / D-malate dehydrogenase: GBA63_08775.
1D-chiro-Inositol <=> 1-Keto-D-chiro-inositol. 1D-chiro-Inositol + NAD+ <=> 1-Keto-D-chiro-inositol + NADH + H+ (R09951, EC 1.1.1.369). Catalysed by myo-inositol 2-dehydrogenase / D-chiro-inositol 1-dehydrogenase: GBA63_18075, GBA63_18115.
Linamarin <=> Acetone cyanohydrin. Linamarin + H2O <=> Acetone cyanohydrin + beta-D-Glucose (R10040, EC 3.2.1.21). Catalysed by beta-glucosidase: GBA63_13125.
Propane <=> Propan-2-ol. Propane + NADH + H+ + Oxygen <=> Propan-2-ol + NAD+ + H2O (R10702, EC 1.14.13.227). Catalysed by propane 2-monooxygenase large subunit: GBA63_12420; propane 2-monooxygenase small subunit: GBA63_12430; propane monooxygenase reductase component: GBA63_12425; propane monooxygenase coupling protein: GBA63_12435.
Propan-2-ol <=> Acetone. Propan-2-ol + NAD+ <=> Acetone + NADH + H+ (R10703, EC 1.1.1.-). Catalysed by alcohol dehydrogenase: GBA63_12405; NAD+-dependent secondary alcohol dehydrogenase Adh1: GBA63_12460.
Propane-1,2-diol <=> Hydroxyacetone. Propane-1,2-diol + NAD+ <=> Hydroxyacetone + NADH + H+ (R10717, EC 1.1.1.6). Catalysed by glycerol dehydrogenase: GBA63_12395.
(S)-2-Aminobutanoate <=> 2-Oxobutanoate. (S)-2-Aminobutanoate + 2-Oxoglutarate <=> 2-Oxobutanoate + L-Glutamate (R10991, EC 2.6.1.42). Catalysed by branched-chain amino acid aminotransferase: GBA63_11880, GBA63_17460.
Isomaltose <=> D-Glucose. Isomaltose + H2O <=> alpha-D-Glucose + D-Glucose (R01718, EC 3.2.1.10). Catalysed by oligo-1,6-glucosidase: GBA63_13420, GBA63_18595.
Acyl-[acyl-carrier protein] <=> Acyl phosphate. Acyl-[acyl-carrier protein] + Orthophosphate <=> Acyl phosphate + Acyl-carrier protein (R12240, EC 2.3.1.274). Catalysed by phosphate acyltransferase: plsX (GBA63_09970).
Daidzin <=> Daidzein. Daidzin + H2O <=> Daidzein + beta-D-Glucose (R13051, EC 3.2.1.21). Catalysed by beta-glucosidase: GBA63_13125.
2-Aminoethylphosphonate <=> Phosphonoacetaldehyde. 2-Aminoethylphosphonate + Oxygen + H2O <=> Phosphonoacetaldehyde + Ammonia + Hydrogen peroxide (R13389, EC 1.5.3.27). Catalysed by 2-(methylaminoethyl)phosphonate oxidase: GBA63_00805.
Acyl-[acyl-carrier protein] + Malonyl-[acyl-carrier protein] <=> 3-Oxoacyl-[acyl-carrier protein] + CO2 + Acyl-carrier protein (R02768, EC 2.3.1.179). Catalysed by 3-oxoacyl-[acyl-carrier-protein] synthase II: GBA63_08145, fabF.

[Other genes on the map]
GBA63_16175: hypothetical protein [K00507; EC 1.14.19.1]
atpB (GBA63_11590): F0F1 ATP synthase subunit [K02108]
atpF (GBA63_11580): F0F1 ATP synthase subunit [K02109]
atpE (GBA63_11585): ATP synthase F0 subunit [K02110]
GBA63_11570: F0F1 ATP synthase subunit alpha [K02111; EC 7.1.2.2, 7.2.2.1]
atpD (GBA63_11560): F0F1 ATP synthase subunit beta [K02112; EC 7.1.2.2, 7.2.2.1]
atpH (GBA63_11575): ATP synthase F1 subunit delta [K02113]
atpC (GBA63_11555): ATP synthase F1 subunit epsilon [K02114]
atpG (GBA63_11565): ATP synthase F1 subunit gamma [K02115]
GBA63_00910: hypothetical protein [K02119]
GBA63_00905: hypothetical protein [K02121]
GBA63_00915: hypothetical protein [K02122]
GBA63_00900: ATPase [K02124]
GBA63_18860: cytochrome bc complex cytochrome b subunit [K02635]
GBA63_02900: 2Fe-2S iron-sulfur cluster binding domain-containing protein [K02639]
GBA63_19515: 2Fe-2S iron-sulfur cluster binding domain-containing protein [K02639]
GBA63_10785: hypothetical protein [K03587; EC 3.4.16.4]
GBA63_08345: NAD(P)/FAD-dependent oxidoreductase [K03885; EC 1.6.5.9]
GBA63_08425: hypothetical protein [K03885; EC 1.6.5.9]
GBA63_08885: NAD(P)/FAD-dependent oxidoreductase [K03885; EC 1.6.5.9]
GBA63_16715: Rieske 2Fe-2S domain-containing protein [K03886; EC 7.1.1.8]
GBA63_16710: cytochrome B6 [K03887; EC 7.1.1.8]
GBA63_00140: hypothetical protein [K05364]
GBA63_05265: PBP1A family penicillin-binding protein [K05366; EC 2.4.99.28, 3.4.16.4]
GBA63_09615: hypothetical protein [K05366; EC 2.4.99.28, 3.4.16.4]
mrdA (GBA63_08585): penicillin-binding protein 2 [K05515; EC 3.4.16.4]
GBA63_05320: hypothetical protein [K07258; EC 3.4.16.4]
GBA63_21055: hypothetical protein [K07258; EC 3.4.16.4]
GBA63_16775: D-alanyl-D-alanine carboxypeptidase family protein [K07260; EC 3.4.17.14]
GBA63_05500: alcohol dehydrogenase catalytic domain-containing protein [K22969; EC 1.1.1.47]

[Modules complete in this genome]
Lysine biosynthesis, DAP aminotransferase pathway, aspartate => lysine (M00527)
Shikimate pathway, phosphoenolpyruvate + erythrose-4P => chorismate (M00022)
Histidine biosynthesis, PRPP => histidine (M00026)
Ornithine biosynthesis, glutamate => ornithine (M00028)
De novo purine biosynthesis, PRPP + glutamine => IMP (M00048)
Adenine ribonucleotide biosynthesis, IMP => ADP,ATP (M00049)
Guanine ribonucleotide biosynthesis, IMP => GDP,GTP (M00050)
Pyrimidine ribonucleotide biosynthesis, UMP => UDP/UTP,CDP/CTP (M00052)
beta-Oxidation, acyl-CoA synthesis (M00086)
C1-unit interconversion, prokaryotes (M00140)
Cysteine biosynthesis, homocysteine + serine => cysteine (M00338)
Citrate cycle, first carbon oxidation, oxaloacetate => 2-oxoglutarate (M00010)
Glycolysis, core module involving three-carbon compounds (M00002)
Gluconeogenesis, oxaloacetate => fructose-6P (M00003)
Pentose phosphate pathway (Pentose phosphate cycle) (M00004)
Pentose phosphate pathway, oxidative phase, glucose-6P => ribulose-5P (M00006)
Glycolysis (Embden-Meyerhof pathway), glucose => pyruvate (M00001)
Menaquinone biosynthesis, chorismate (+ polyprenyl-PP) => menaquinol (M00116)
Pentose phosphate pathway, non-oxidative phase, fructose-6P => ribose-5P (M00007)
Lysine biosynthesis, succinyl-DAP pathway, aspartate => lysine (M00016)
Threonine biosynthesis, aspartate => homoserine => threonine (M00018)
Lycopene biosynthesis, geranylgeranyl-PP => lycopene (M00097)
Cytochrome bc1 complex respiratory unit (M00151)
Betaine biosynthesis, choline => betaine (M00555)
Glycine cleavage system (M00621)
Galactose degradation, Leloir pathway, galactose => alpha-D-glucose-1P (M00632)
Assimilatory nitrate reduction, nitrate => ammonia (M00531)
UDP-Gal biosynthesis, Gal => UDP-Gal (M00554)
F-type ATPase, prokaryotes and chloroplasts (M00157)
Leucine biosynthesis, 2-oxoisovalerate => 2-oxoisocaproate (M00432)
Fatty acid biosynthesis, initiation (M00082)
Pyruvate oxidation, pyruvate => acetyl-CoA (M00307)
Phosphatidylethanolamine (PE) biosynthesis, PA => PS => PE (M00093)
Arginine biosynthesis, ornithine => arginine (M00844)
dTDP-L-Rha biosynthesis, Glc-1P => dTDP-L-Rha (M00793)
Lipoic acid biosynthesis, plants and bacteria, octanoyl-ACP => dihydrolipoyl-E2/H (M00881)
Molybdenum cofactor biosynthesis, GTP => molybdenum cofactor (M00880)
Proline degradation, proline => glutamate (M00970)
UDP-GlcNAc biosynthesis, prokaryotes, Fru-6P => UDP-GlcNAc (M00909)
Pyridoxal phosphate biosynthesis, R5P + glyceraldehyde-3P + glutamine => pyridoxal-P (M00916)
Thiamine salvage pathway, HMP/HET => TMP (M00899)
UDP-MurNAc biosynthesis, Fru-6P => UDP-MurNAc (M00995)
GDP-L-Fuc biosynthesis, GDP-Man => GDP-L-Fuc (M01016)
GDP-Man biosynthesis, Fru-6P => GDP-Man (M01000)
